One subsystem of Lactobacillus paracasei subsp. paracasei Lpp48 (Tjmoutinho/Lactobacillus), a genome-scale metabolic model of Lacticaseibacillus paracasei subsp. paracasei Lpp48: 6 reactions and 6 genes.
The model file names no subsystems; reactions are grouped by the subsystem or pathway that their identifiers have in BiGG, VMH, KEGG or MetaCyc, so a group may be only a fragment of its pathway.

1. Nicotinamide amidohydrolase, EC 3.5.1.19, 3.5.1.4
   H2O + Nicotinamide → NH3 + Niacin  (cytosol)
   Genes: 1256217_._3_._peg_._1261

2. Nicotinate D-ribonucleotide:diphosphate phosphoribosyltransferase, EC 2.4.2.11
   PPi + Nicotinate ribonucleotide ⇌ PRPP + Niacin  (cytosol)
   Genes: 1256217_._3_._peg_._1087 or 1256217_._3_._peg_._736

3. Nicotinate-nucleotide:pyrophosphate phosphoribosyltransferase (carboxylating), EC 2.4.2.19
   H+ + PRPP + Quinolinate → CO2 + PPi + Nicotinate ribonucleotide  (cytosol)
   Genes: 1256217_._3_._peg_._1996

4. ATP:nicotinamide-nucleotide adenylyltransferase, EC 2.7.7.1, 2.7.7.18
   ATP + Nicotinate ribonucleotide ⇌ PPi + Deamido-NAD  (cytosol)
   Genes: 1256217_._3_._peg_._355 or 1256217_._3_._peg_._355

5. ATP:N-ribosylnicotinamide 5'-phosphotransferase, EC 2.7.1.22
   ATP + N-Ribosylnicotinamide ⇌ ADP + H+ + Nicotinamide ribonucleotide  (cytosol)
   Genes: 1256217_._3_._peg_._2683

6. ATP:nicotinamide-nucleotide adenylyltransferase, EC 2.7.7.1, 2.7.7.18
   ATP + Nicotinamide ribonucleotide ⇌ NAD + PPi  (cytosol)
   Genes: 1256217_._3_._peg_._355

Subsystem: Nicotinate and nicotinamide metabolism